gimme_output (diCenzo-GC/Tn-Core): Reactions with no subsystem (part 1 of 2)
Organism: an organism or community that the file does not name
140 reactions and 286 genes.

- O2 + 2 Isobutyryl-CoA -> 2 H2O + 2 Methacrylyl-CoA in the cytosol. 2-Methylpropanoyl-CoA:oxygen 2,3-oxidoreductase (EC 1.3.99.2), encoded by sma1400 or smc01639 or sma2091. PROTEIN_ASSOCIATION:(sma1400 or smc01639 or sma2091);PROTEIN_CLASS:1.3.99.2 Closed in the default model.
- ATP + AIR + H2CO3 -> H+ + ADP + Phosphate + 5'-Phosphoribosyl-4-carboxy-5-aminoimidazole in the cytosol. NCAIR synthetase and NCAIR mutase, encoded by smc04001 and smc04002. PROTEIN_ASSOCIATION:(purE and purK)
- H2O + L-2-Lysophosphatidylethanolamine <-> H+ + octadecenoate + Glycerophosphoethanolamine in the cytosol. Lysophospholipase L1 (2-acylglycerophosphoethanolamine, n-C18:1) (periplasm) (EC 3.1.1.5), encoded by smc04041 or smc02818. PROTEIN_ASSOCIATION:(pldB or smc02818);PROTEIN_CLASS:3.1.1.5
- H2O + 1-octadec-11-enoyl-sn-glycerol 3-phosphate <-> H+ + octadecenoate + Glycerol-3-phosphate in the cytosol. Lysophospholipase L1 (2-acylglycerophosphotidate, n-C18:1) (periplasm) (EC 3.1.1.5), encoded by smc04041 or smc02818. PROTEIN_ASSOCIATION:(pldB or smc02818);PROTEIN_CLASS:3.1.1.5
- Glycerol-3-phosphate + Myristoyl-CoA -> CoA + 1-tetradecanoyl-sn-glycerol 3-phosphate in the cytosol. myristoyl-glycerol-3-phosphate O-acyltransferase (EC 2.3.1.15), encoded by smc01362 and smc01784. PROTEIN_ASSOCIATION:(smc01362 and plsX);PROTEIN_CLASS:2.3.1.15
- 1-tetradecanoyl-sn-glycerol 3-phosphate + Myristoyl-CoA -> CoA + 1,2-ditetradecanoyl-sn-glycerol 3-phosphate in the cytosol. myristoyl-1-acylglycerol-3-phosphate O-acyltransferase (EC 2.3.1.51), encoded by smc02158 or smc01116. PROTEIN_ASSOCIATION:(smc02158 or olsA);PROTEIN_CLASS:2.3.1.51
- 1-tetradecanoyl-sn-glycerol 3-phosphate + Myristoyl-ACP <-> ACP + 1,2-ditetradecanoyl-sn-glycerol 3-phosphate in the cytosol. 1-tetradecanoyl-sn-glycerol 3-phosphate O-acyltransferase (n-C14:0) (EC 2.3.1.51), encoded by smc02158 or smc01116. PROTEIN_ASSOCIATION:(smc02158 or olsA);PROTEIN_CLASS:2.3.1.51
- Octadecanoyl-ACP + 1-octadecanoyl-sn-glycerol 3-phosphate <-> ACP + 1,2-dioctadecanoyl-sn-glycerol 3-phosphate in the cytosol. 1-octadecanoyl-sn-glycerol 3-phosphate O-acyltransferase (n-C18:0) (EC 2.3.1.51), encoded by smc02158 or smc01116. PROTEIN_ASSOCIATION:(smc02158 or olsA);PROTEIN_CLASS:2.3.1.51
- 7 CO2 + 8 H2O + 16 NADP + 7 ACP + Octadecanoyl-ACP -> 23 H+ + 16 NADPH + 7 Malonyl-acyl-carrierprotein- + Acetoacetyl-ACP in the cytosol. C180SN, encoded by unknown gene. PROTEIN_ASSOCIATION:Unknown
- H+ + hexadecanoyl-acp + Malonyl-acyl-carrierprotein- -> CO2 + ACP + 3-Oxooctodecanoyl-ACP in the cytosol. 3-Oxooctodecanoyl-ACP:malonyl-[acyl-carrier-protein] C-acyltransferase (decarboxylating) (EC 2.3.1.0), encoded by (smc01785 and (smc00574 or smc04273 or smc04275)) or smc00327. PROTEIN_ASSOCIATION:((fabH and (fabF or smc04273 or smc04275)) or fabB);PROTEIN_CLASS:2.3.1.0
- H+ + ATP + ACP + tetradecenoate -> PPi + AMP + Tetradecenoyl-ACP in the cytosol. acyl-[acyl-carrier-protein] synthetase  (n-C14:1) (EC 6.2.1.20), encoded by unknown gene. PROTEIN_ASSOCIATION:Unknown;PROTEIN_CLASS:1.4.1.4
- Glycerol-3-phosphate + Tetradecenoyl-ACP -> ACP + 1-tetradec-7-enoyl-sn-glycerol 3-phosphate in the cytosol. glycerol-3-phosphate acyltransferase (C14:1) (EC 2.3.1.15), encoded by smc01362 and smc01784. PROTEIN_ASSOCIATION:(smc01362 and plsX);PROTEIN_CLASS:2.3.1.15
- Ornithine + 3-Hydroxyoctodecanoyl-ACP <-> ACP + Lyso-ornithine lipid in the cytosol. Lyso-ornithine lipid biosynthesis, encoded by smc01127. PROTEIN_ASSOCIATION:smc01127
- trans-Octodec-2-enoyl-ACP + Lyso-ornithine lipid <-> ACP + Ornithine lipid in the cytosol. Ornithine lipid biosynthesis, encoded by smc01116. PROTEIN_ASSOCIATION:olsA;PROTEIN_CLASS:2.3.1.51
- H+ + ATP + octadecenoate + ACP <-> PPi + AMP + Octadecenoyl-ACP in the cytosol. acyl-[acyl-carrier-protein] synthetase  (n-C18:1) (EC 6.2.1.20), encoded by unknown gene. PROTEIN_ASSOCIATION:Unknown
- 1-octadec-11-enoyl-sn-glycerol 3-phosphate + Octadecenoyl-ACP -> ACP + 1,2-dioctadec-11-enoyl-sn-glycerol 3-phosphate in the cytosol. 1-octadec-7-enoyl-sn-glycerol 3-phosphate O-acyltransferase (n-C18:1) (EC 2.3.1.51), encoded by smc02158 or smc01116. PROTEIN_ASSOCIATION:(smc02158 or olsA);PROTEIN_CLASS:2.3.1.51
- CTP + 1,2-dioctadec-11-enoyl-sn-glycerol 3-phosphate <-> PPi + CDP-1,2-dioctadec-11-enoylglycerol in the cytosol. CDP-diacylglycerol synthetase (n-C18:1) (EC 2.7.7.41), encoded by smc02157 or smc02096. PROTEIN_ASSOCIATION:(smc02157 or cdsA);PROTEIN_CLASS:2.7.7.41
- Glycerol-3-phosphate + CDP-1,2-dioctadec-11-enoylglycerol <-> CMP + Phosphatidylglycerophosphate dioctadec-11-enoyl in the cytosol. Phosphatidylglycerol synthase (n-C18:1) (EC 2.7.8.5), encoded by smc02159 or smc00601. PROTEIN_ASSOCIATION:(smc02159 or pgsA);PROTEIN_CLASS:2.7.8.5
- H2O + Phosphatidylglycerophosphate dioctadec-11-enoyl -> H+ + Phosphate + Phosphatidylglycerol dioctadec-11-enoyl in the cytosol. phosphatidylglycerol phosphate phosphatase (n-C18:1) (EC 3.1.3.27), encoded by smc04406. PROTEIN_ASSOCIATION:smc04406;PROTEIN_CLASS:3.1.3.27
- 2 Phosphatidylglycerol dioctadec-11-enoyl <-> Glycerol + cardiolipin tetraoctadec-11-enoyl in the cytosol. cardiolipin synthase (periplasmic, n-C18:1), encoded by smc02076. PROTEIN_ASSOCIATION:cls
- 0.0001 CoA + 0.0001 NADH + 0.0001 NAD + 0.0001 NADP + 0.0001 NADPH + 0.0001 Pyridoxal phosphate + 0.0001 Mg + 0.0001 fe3 + 0.0001 Fe2+ + 0.0001 K+ + 0.0001 Zn2+ + 0.0215424 Peptidoglycan polymer (n subunits) + 0.0001 Ubiquinone-8 + 0.0001 GSH + 5.2742e-05 Spermidine + 0.0001 Mn2+ + 0.0001 Tetrahydrofolate + 0.0001 FAD + 0.0001 FADH2 + 0.0001 TPP + 0.0156535 Phosphatidylglycerol dioctadec-11-enoyl + 0.0001 5-10-Methylenetetrahydrofolate + 0.000263561 Putrescine + 0.0001 PAN + 0.0299394 Glycogen + 0.0001 Calomide + 0.0001 Co2+ + 0.0001 Folate + 0.00401373 1,2-Diacyl-sn-glycerol dioctadec-11-enoyl + 0.0001 Riboflavin + 0.052821 phosphatidylethanolamine dioctadec-11-enoyl + 0.0001 Na+ + 0.0001 BIOT + 0.0001 Holo-[carboxylase] + 0.0001 Oxidized glutathione + 0.0001 Ca2+ + 0.00872007 core oligosaccharide lipid A + 0.00330739 cardiolipin tetraoctadec-11-enoyl + 0.118167 Lecithin + 0.00409928 Ornithine lipid + 0.0580792 Poly-beta-hydroxybutyrate + 0.0302411 n subunits low molecular weight succinoglycan + 0.00756029 n subunits high molecular weight succinoglycan + 0.00109966 DNA + 0.00278716 RNA + 0.000551676 Protein -> 0.0215424 Peptidoglycan polymer (n-1 subunits) + 0.0299394 glycogen(n-1) + Biomass + 0.0580792 ((R)-3-Hydroxybutanoyl)(n-2) + 0.0302411 n-1 subunits low molecular weight succinoglycan + 0.00756029 n-1 subunits high molecular weight succinoglycan in the cytosol. Bulk soil biomass reaction, no gene assigned. PROTEIN_ASSOCIATION:;PROTEIN_CLASS:
- 2 (R)-3-Hydroxybutanoyl-CoA + ((R)-3-Hydroxybutanoyl)(n-2) <-> 2 CoA + Poly-beta-hydroxybutyrate in the cytosol. poly-beta-hydroxybutyrate synthesis (EC 2.3.1.-), encoded by smc00296. PROTEIN_ASSOCIATION:phbC;PROTEIN_CLASS:2.3.1.-
- 0.0177509 Peptidoglycan polymer (n subunits) + 5.2742e-05 Spermidine + 0.0128985 Phosphatidylglycerol dioctadec-11-enoyl + 0.000263561 Putrescine + 0.02467 Glycogen + 0.00330731 1,2-Diacyl-sn-glycerol dioctadec-11-enoyl + 0.0435245 phosphatidylethanolamine dioctadec-11-enoyl + 0.00718533 core oligosaccharide lipid A + 0.00272529 cardiolipin tetraoctadec-11-enoyl + 0.0973693 Lecithin + 0.0033778 Ornithine lipid + 1.02219 Poly-beta-hydroxybutyrate + 0.0498374 n subunits low molecular weight succinoglycan + 0.0124594 n subunits high molecular weight succinoglycan + 0.000906123 DNA + 0.00229662 RNA + 0.000454581 Protein + 0.000892701 Nod factor -> 0.0177509 Peptidoglycan polymer (n-1 subunits) + 0.02467 glycogen(n-1) + Biomass + 1.02219 ((R)-3-Hydroxybutanoyl)(n-2) + 0.0498374 n-1 subunits low molecular weight succinoglycan + 0.0124594 n-1 subunits high molecular weight succinoglycan in the cytosol. Rhizosphere soil biomass reaction, no gene assigned. PROTEIN_ASSOCIATION:;PROTEIN_CLASS:
- ADPglucose + glycogen(n-1) -> ADP + Glycogen in the cytosol. glycogen synthase (ADPGlc) (EC 2.4.1.21), encoded by smc03924 or smb20704. PROTEIN_ASSOCIATION:(glgA or glgA);PROTEIN_CLASS:2.4.1.21 Closed in the default model.
- H+ + Phosphate + Glycogen <-> Glucose-1-phosphate + glycogen(n-1) in the cytosol. cpd00155 phosphorylase, encoded by smc04460. PROTEIN_ASSOCIATION:glgP;PROTEIN_CLASS:2.4.1.1
- Peptidoglycan polymer (n-1 subunits) + Undecaprenyl-diphospho-N-acetylmuramoyl--N-acetylglucosamine-L-ala-D-glu-meso-2-6-diaminopimeloyl-D-ala-D-ala <-> Bactoprenyl diphosphate + Peptidoglycan polymer (n subunits) in the cytosol. Peptidoglycan subunit synthesis, encoded by smc02856 or sma1905 or smc00122 or sma2294 or smc01334 or smb21297. PROTEIN_ASSOCIATION:(smc02856 or mrcB or pbp or mrcA2 or mrcA1 or pbpC)
- EPSI intermediate - 1 galactose 7 glucose 1 acetyl 1 succinyl 1 pyruvate + n-1 subunits high molecular weight succinoglycan -> Bactoprenyl diphosphate + n subunits high molecular weight succinoglycan in the cytosol. HMW Succinoglycan biosynthesis, encoded by smb20961 and smb20944. PROTEIN_ASSOCIATION:(exoP and exoQ)
- n-1 subunits low molecular weight succinoglycan + n subunits high molecular weight succinoglycan -> n subunits low molecular weight succinoglycan + n-1 subunits high molecular weight succinoglycan in the cytosol. HMW Succinoglycan cleavage, encoded by smb20955 or smb20932. PROTEIN_ASSOCIATION:(exoK or exsH);PROTEIN_CLASS:(3.2.1.73 or 3.2.1.39) Closed in the default model.
- EPSI intermediate - 1 galactose 7 glucose 1 acetyl 1 succinyl 1 pyruvate + n-1 subunits low molecular weight succinoglycan -> Bactoprenyl diphosphate + n subunits low molecular weight succinoglycan in the cytosol. LMW Succinoglycan biosynthesis, encoded by smb20961 and smb20950. PROTEIN_ASSOCIATION:(exoP and exoT)
- L-Serine + CDP-1,2-dioctadec-11-enoylglycerol -> H+ + CMP + phosphatidylserine dioctadec-11-enoyl in the cytosol. Phosphatidylserine syntase (n-C18:1) (EC 2.7.8.8), encoded by smc00552. PROTEIN_ASSOCIATION:pssA;PROTEIN_CLASS:2.7.8.8
- 2 H+ + phosphatidylserine dioctadec-11-enoyl <-> CO2 + phosphatidylethanolamine dioctadec-11-enoyl in the cytosol. Phosphatidylserine decarboxylase (n-C18:1) (EC 4.1.1.65), encoded by smc00551. PROTEIN_ASSOCIATION:smc00551;PROTEIN_CLASS:4.1.1.65
- S-Adenosyl-L-methionine + phosphatidylethanolamine dioctadec-11-enoyl <-> S-Adenosyl-homocysteine + Monomethylphosphatidylethanolamine in the cytosol. phosphatidylethanolamine methylation, encoded by smc00414. PROTEIN_ASSOCIATION:smc00414;PROTEIN_CLASS:2.1.1.17
- S-Adenosyl-L-methionine + Monomethylphosphatidylethanolamine <-> S-Adenosyl-homocysteine + Dimethylphosphatidylethanolamine in the cytosol. monomethylphosphatidylethanolamine methylation, encoded by smc00414. PROTEIN_ASSOCIATION:smc00414;PROTEIN_CLASS:2.1.1.17
- S-Adenosyl-L-methionine + Dimethylphosphatidylethanolamine <-> S-Adenosyl-homocysteine + Lecithin in the cytosol. dimethylphosphatidylethanolamine methylation, encoded by smc00414. PROTEIN_ASSOCIATION:smc00414;PROTEIN_CLASS:2.1.1.17
- ATP + 1,2-Diacyl-sn-glycerol dioctadec-11-enoyl <-> ADP + 1,2-dioctadec-11-enoyl-sn-glycerol 3-phosphate in the cytosol. diacylglycerol kinase (n-C18:1) (EC 2.7.1.107), encoded by smc04213. PROTEIN_ASSOCIATION:dgkA;PROTEIN_CLASS:2.7.1.107
- Glycerol-3-phosphate + Octadecenoyl-ACP -> ACP + 1-octadec-11-enoyl-sn-glycerol 3-phosphate in the cytosol. glycerol-3-phosphate acyltransferase (C18:1) (EC 2.3.1.15), encoded by smc01362 and smc01784. PROTEIN_ASSOCIATION:(smc01362 and plsX);PROTEIN_CLASS:2.3.1.15
- H2O + 1-tetradec-7-enoyl-sn-glycerol 3-phosphate -> H+ + Glycerol-3-phosphate + tetradecenoate in the cytosol. Lysophospholipase L1 (2-acylglycerophosphotidate, n-C14:1) (periplasm) (EC 3.1.1.5), encoded by smc04041 or smc02818. PROTEIN_ASSOCIATION:(pldB or smc02818);PROTEIN_CLASS:3.1.1.5
- Glycerol-3-phosphate + Palmitoyl-ACP -> ACP + 1-hexadecanoyl-sn-glycerol 3-phosphate in the cytosol. glycerol-3-phosphate acyltransferase (C16:0) (EC 2.3.1.15), encoded by smc01362 and smc01784. PROTEIN_ASSOCIATION:(smc01362 and plsX);PROTEIN_CLASS:2.3.1.15
- H2O + 1-hexadecanoyl-sn-glycerol 3-phosphate <-> H+ + Glycerol-3-phosphate + Palmitate in the cytosol. Lysophospholipase L1 (2-acylglycerophosphotidate, n-C16:0) (periplasm) (EC 3.1.1.5), encoded by smc04041 or smc02818. PROTEIN_ASSOCIATION:(pldB or smc02818);PROTEIN_CLASS:3.1.1.5
- Glycerol-3-phosphate + Octadecanoyl-ACP -> ACP + 1-octadecanoyl-sn-glycerol 3-phosphate in the cytosol. glycerol-3-phosphate acyltransferase (C18:0) (EC 2.3.1.15), encoded by smc01362 and smc01784. PROTEIN_ASSOCIATION:(smc01362 and plsX);PROTEIN_CLASS:2.3.1.15
- H2O + 1-octadecanoyl-sn-glycerol 3-phosphate <-> H+ + Glycerol-3-phosphate + ocdca in the cytosol. Lysophospholipase L1 (2-acylglycerophosphotidate, n-C18:0) (periplasm) (EC 3.1.1.5), encoded by smc04041 or smc02818. PROTEIN_ASSOCIATION:(pldB or smc02818);PROTEIN_CLASS:3.1.1.5
- Glycerol-3-phosphate + Menaquinone 8 -> Glycerone-phosphate + Menaquinol 8 in the cytosol. glycerol-3-phosphate dehydrogenase (menaquinone-8) (EC 1.1.99.5), encoded by smc02520. PROTEIN_ASSOCIATION:glpD;PROTEIN_CLASS:1.1.99.5
- H2O + Glycerone-phosphate -> H+ + Phosphate + Glycerone in the cytosol. Glycerone phosphate phosphohydrolase (alkaline optimum) (EC 3.1.3.1, 3.1.3.2), encoded by smc01907 or smc03108. PROTEIN_ASSOCIATION:(smc01907 or smc03108);KEGG_RID:R01010;PROTEIN_CLASS:3.1.3.1 Closed in the default model.
- Glycerol-3-phosphate + Myristoyl-ACP -> ACP + 1-tetradecanoyl-sn-glycerol 3-phosphate in the cytosol. glycerol-3-phosphate acyltransferase (C14:0) (EC 2.3.1.15), encoded by smc01362 and smc01784. PROTEIN_ASSOCIATION:(smc01362 and plsX);PROTEIN_CLASS:2.3.1.15
- H2O + 1-tetradecanoyl-sn-glycerol 3-phosphate <-> H+ + Glycerol-3-phosphate + Myristic acid in the cytosol. Lysophospholipase L1 (2-acylglycerophosphotidate, n-C14:0) (periplasm) (EC 3.1.1.5), encoded by smc04041 or smc02818. PROTEIN_ASSOCIATION:(pldB or smc02818);PROTEIN_CLASS:3.1.1.5
- Glycerol-3-phosphate + Palmitoyl-CoA -> CoA + 1-hexadecanoyl-sn-glycerol 3-phosphate in the cytosol. palmitoyl-glycerol-3-phosphate O-acyltransferase (EC 2.3.1.15), encoded by smc01362 and smc01784. PROTEIN_ASSOCIATION:(smc01362 and plsX);PROTEIN_CLASS:2.3.1.15
- 1-octadecanoyl-sn-glycerol 3-phosphate + strcoa -> CoA + 1,2-dioctadecanoyl-sn-glycerol 3-phosphate in the cytosol. stearoyl-1-acylglycerol-3-phosphate O-acyltransferase (EC 2.3.1.51), encoded by smc02158 or smc01116. PROTEIN_ASSOCIATION:(smc02158 or olsA);PROTEIN_CLASS:2.3.1.51
- H+ + Malonyl-acyl-carrierprotein- + Tetradecenoyl-ACP -> CO2 + ACP + 3-oxo-cis-palm-9-eoyl-[acyl-carrier protein] in the cytosol. 3-oxoacyl-[acyl-carrier-protein] synthase (n-C16:1) (EC 2.3.1.41), encoded by sma0853 and sma0852. PROTEIN_ASSOCIATION:(NodE or NodF);PROTEIN_CLASS:2.3.1.41 Closed in the default model.
- H+ + NADPH + 3-oxo-cis-palm-9-eoyl-[acyl-carrier protein] -> NADP + (R)-3-hydroxy-cis-palm-9-eoyl-[acyl-carrier protein] in the cytosol. 3-oxoacyl-[acyl-carrier-protein] reductase (n-C16:1) (EC 1.1.1.100), encoded by sma0854. PROTEIN_ASSOCIATION:NodG;PROTEIN_CLASS:1.1.1.100 Closed in the default model.
- (R)-3-hydroxy-cis-palm-9-eoyl-[acyl-carrier protein] -> H2O + trans-2-cis-9-palmitoleoyl-[acyl-carrier protein] in the cytosol. 3-hydroxyacyl-[acyl-carrier-protein] dehydratase (n-C16:1), encoded by sma0854. PROTEIN_ASSOCIATION:NodG;PROTEIN_CLASS:4.2.1.- Closed in the default model.
- trans-2-cis-9-palmitoleoyl-[acyl-carrier protein] + Acetylated, deacetylated tetra-GlcNac -> ACP + Acylated, acetylated, deacetylated tetra-GlcNac in the cytosol. Nod factor acyltransferase, encoded by sma0869. PROTEIN_ASSOCIATION:NodA Closed in the default model.
- 3-phosphoadenylylsulfate + Acylated, acetylated, deacetylated tetra-GlcNac -> Adenosine 3-5-bisphosphate + Nod factor in the cytosol. Nod factor sulfotransferase, encoded by sma0851. PROTEIN_ASSOCIATION:NodH Closed in the default model.
- H2O + Adenosine 3-5-bisphosphate -> H+ + Phosphate + AMP in the cytosol. Adenosine 3',5'-bisphosphate 3'(2')-phosphohydrolase (EC 3.1.3.7), encoded by smb21225 or smc01952. PROTEIN_ASSOCIATION:(smb21225 or cysQ);KEGG_RID:R00188;PROTEIN_CLASS:3.1.3.7 Closed in the default model.
- H+ + NADPH + 3-Oxooctodecanoyl-ACP <-> NADP + 3-Hydroxyoctodecanoyl-ACP in the cytosol. 3-Hydroxyoctodecanoyl-ACP:NADP+ oxidoreductase (EC 1.1.1.0), encoded by smc02522 or smc00778 or smc00264 or smb20871 or sma1629 or sma1398 or smc02037 or smc00372 or smc01157 or smc00136 or smc01571 or sma2019 or smc00572 or smc04391 or smc02041 or smb21474 or sma2165 or sma1367 or smb20210 or smc01991 or sma1629 or smc00268 or smc00880. PROTEIN_ASSOCIATION:(smc02522 or smc00778 or smc00264 or smb20871 or sma1629 or fabG or smc02037 or smc00372 or smc01157 or smc00136 or smc01571 or sma2019 or fabG or fabG or smc02041 or fabG or sma2165 or sma1367 or smb20210 or smc01991 or sma1629 or smc00268 or smc00880);PROTEIN_CLASS:1.1.1.0
- 3-Hydroxyoctodecanoyl-ACP <-> H2O + trans-Octodec-2-enoyl-ACP in the cytosol. trans-Octodec-2-enoyl-ACP hydro-lyase (EC 4.2.1.0), encoded by smc02092 or smc04277. PROTEIN_ASSOCIATION:(fabZ or smc04277);PROTEIN_CLASS:4.2.1.0
- 0.5 O2 + Precorrin 3A <-> Precorrin 3B in the cytosol. Precorrin 3A + Oxygen <=> Precorrin 3B, encoded by smc03193. PROTEIN_ASSOCIATION:cobG
- H2O + 1,3-Bisphospho-D-glycerate -> 2 H+ + Phosphate + 3-Phosphoglycerate in the cytosol. 3-Phospho-D-glyceroyl phosphate phosphohydrolase (EC 3.6.1.7), encoded by smb20590. PROTEIN_ASSOCIATION:smb20590;KEGG_RID:R01515;PROTEIN_CLASS:3.6.1.7 Closed in the default model.
- NAD + TTP <-> NADP + dTDP in the cytosol. NAD kinase (dTTP) (EC 2.7.1.23), encoded by smc01331. PROTEIN_ASSOCIATION:ppnK;PROTEIN_CLASS:2.7.1.23
- H2O + DKDI -> H+ + DKH in the cytosol. rxn03931 (EC 3.7.1.-), encoded by smc01166. PROTEIN_ASSOCIATION:iolD Closed in the default model.
- ATP + DKH -> ADP + DKHP in the cytosol. ATP:5-dehydro-2-deoxy-D-gluconate 6-phosphotransferase, encoded by smc00432 and smc01165. PROTEIN_ASSOCIATION:(iolB and iolC);KEGG_RID:R05661;PROTEIN_CLASS:2.7.1.92 Closed in the default model.
- H+ + H2O + L-2-Lysophosphatidylethanolamine -> Glycerophosphoethanolamine + ocdca in the cytosol. Lysophospholipase L1 (2-acylglycerophosphoethanolamine, n-C18:0) (periplasm) (EC 3.1.1.5), encoded by smc04041 or smc02818. PROTEIN_ASSOCIATION:(pldB or smc02818);PROTEIN_CLASS:3.1.1.5
- H2O + FAD + D-Alanine -> Pyruvate + NH3 + FADH2 in the cytosol. D-Amino acid dehydrogenase (EC 1.4.99.1), encoded by smc03265 or smc00797 or smc03200. PROTEIN_ASSOCIATION:(smc03265 or smc00797 or smc03200);PROTEIN_CLASS:1.4.99.1 Closed in the default model.
- TPP + ALCTT <-> Pyruvate + 2-Hydroxyethyl-ThPP in the cytosol. 2-Acetolactate pyruvate-lyase (carboxylating) (EC 2.2.1.6), encoded by smc01431 and smc01430. PROTEIN_ASSOCIATION:(ilvI and ilvH);KEGG_RID:R03050;PROTEIN_CLASS:2.2.1.6
- 2-Oxobutyrate + 2-Hydroxyethyl-ThPP <-> TPP + 2-Aceto-2-hydroxybutanoate in the cytosol. (S)-2-Aceto-2-hydroxybutanoate pyruvate-lyase (carboxylating) (EC 2.2.1.6), encoded by smc01431 and smc01430. PROTEIN_ASSOCIATION:(ilvI and ilvH);KEGG_RID:R04673;PROTEIN_CLASS:2.2.1.6
- D-mannose-6-phosphate -> D-fructose-6-phosphate in the cytosol. D-Mannose-6-phosphate ketol-isomerase (EC 5.3.1.8), encoded by smc03111. PROTEIN_ASSOCIATION:pmi;KEGG_RID:R01819;PROTEIN_CLASS:5.3.1.8 Closed in the default model.
- PPi + D-fructose-6-phosphate -> H+ + Phosphate + D-fructose-1,6-bisphosphate in the cytosol. Pyrophosphate:D-fructose-6-phosphate 1-phosphotransferase (EC 2.7.1.90), encoded by smc01852. PROTEIN_ASSOCIATION:pfk;KEGG_RID:R02073;PROTEIN_CLASS:2.7.1.90 Closed in the default model.
- ATP + D-Fructose <-> ADP + D-fructose-6-phosphate in the cytosol. ATP:D-fructose 6-phosphotransferase (EC 2.7.1.1, 2.7.1.4), encoded by smc02167 or smc02846 or smb21374 or smc02164. PROTEIN_ASSOCIATION:(frcK or smc02846 or smb21374 or frk);KEGG_RID:R00760;PROTEIN_CLASS:2.7.1.1
- Citrate <-> Acetate + Oxaloacetate in the cytosol. Citrate oxaloacetate-lyase ((pro-3S)-CH2COO- -->acetate) (EC 4.1.3.6), encoded by smc03793. PROTEIN_ASSOCIATION:citE;KEGG_RID:R00362;PROTEIN_CLASS:4.1.3.6
- ALCTT <-> 2-Oxo-3-hydroxyisovalerate in the cytosol. 2-Acetolactate methylmutase (EC 5.4.99.3), encoded by smc04346. PROTEIN_ASSOCIATION:ilvC;KEGG_RID:R05071;PROTEIN_CLASS:5.4.99.3